blankName (saracardoso/Metabolic_Models): Formation and hydrolysis of cholesterol esters
Organism: Homo sapiens
173 reactions and 4 genes.

reaction | equation | compartment | EC | gene rule | PMID
MAR03538 | cholesterol-ester-laur + H2O -> cholesterol + H+ + lauric acid | lysosome | 3.1.1.13 | LIPA or CEL | -
MAR03539 | cholesterol-ester-tridec + H2O -> cholesterol + H+ + tridecylic acid | lysosome | 3.1.1.13 | LIPA or CEL | -
MAR03540 | cholesterol-ester-myrist + H2O -> cholesterol + H+ + myristic acid | lysosome | 3.1.1.13 | LIPA or CEL | -
MAR03541 | cholesterol-ester-9-tetrade + H2O -> (9E)-tetradecenoic acid + cholesterol + H+ | lysosome | 3.1.1.13 | LIPA or CEL | -
MAR03542 | cholesterol-ester-7-tetrade + H2O -> (7Z)-tetradecenoic acid + cholesterol + H+ | lysosome | 3.1.1.13 | LIPA or CEL | -
MAR03543 | cholesterol-ester-5-tetra + H2O -> cholesterol + H+ + physeteric acid | lysosome | 3.1.1.13 | LIPA or CEL | -
MAR03544 | cholesterol-ester-penta + H2O -> cholesterol + H+ + pentadecylic acid | lysosome | 3.1.1.13 | LIPA or CEL | -
MAR03545 | cholesterol-ester-palm + H2O -> cholesterol + H+ + palmitate | lysosome | 3.1.1.13 | LIPA or CEL | 11230747, 8112342
MAR03546 | cholesterol-ester-7-hexa + H2O -> 7-palmitoleic acid + cholesterol + H+ | lysosome | 3.1.1.13 | LIPA or CEL | -
MAR03547 | cholesterol-ester-palmn + H2O -> cholesterol + H+ + palmitolate | lysosome | 3.1.1.13 | LIPA or CEL | -
MAR03548 | cholesterol-ester-hepta + H2O -> cholesterol + H+ + margaric acid | lysosome | 3.1.1.13 | LIPA or CEL | -
MAR03549 | cholesterol-ester-10-hepta + H2O -> (10Z)-heptadecenoic acid + cholesterol + H+ | lysosome | 3.1.1.13 | LIPA or CEL | -
MAR03550 | cholesterol-ester-9-heptade + H2O -> 9-heptadecylenic acid + cholesterol + H+ | lysosome | 3.1.1.13 | LIPA or CEL | -
MAR03551 | cholesterol-ester-stea + H2O -> cholesterol + H+ + stearate | lysosome | 3.1.1.13 | LIPA or CEL | 11230747, 8112342
MAR03552 | cholesterol-ester-ol + H2O -> cholesterol + H+ + oleate | lysosome | 3.1.1.13 | LIPA or CEL | 11230747, 8112342
MAR03553 | cholesterol-ester-13-octade + H2O -> (13Z)-octadecenoic acid + cholesterol + H+ | lysosome | 3.1.1.13 | LIPA or CEL | -
MAR03554 | cholesterol-ester-cis-vac + H2O -> cholesterol + cis-vaccenic acid + H+ | lysosome | 3.1.1.13 | LIPA or CEL | -
MAR03555 | cholesterol-ester-9-octa + H2O -> cholesterol + elaidate + H+ | lysosome | 3.1.1.13 | LIPA or CEL | -
MAR03556 | cholesterol-ester-7-octade + H2O -> (7Z)-octadecenoic acid + cholesterol + H+ | lysosome | 3.1.1.13 | LIPA or CEL | -
MAR03557 | cholesterol-ester-6,9-octa + H2O -> (6Z,9Z)-octadecadienoic acid + cholesterol + H+ | lysosome | 3.1.1.13 | LIPA or CEL | -
MAR03558 | cholesterol-ester-nanode + H2O -> cholesterol + H+ + nonadecylic acid | lysosome | 3.1.1.13 | LIPA or CEL | -
MAR03559 | cholesterol-ester-eico + H2O -> cholesterol + eicosanoate + H+ | lysosome | 3.1.1.13 | LIPA or CEL | -
MAR03560 | cholesterol-ester-13-eicose + H2O -> (13Z)-eicosenoic acid + cholesterol + H+ | lysosome | 3.1.1.13 | LIPA or CEL | -
MAR03561 | cholesterol-ester-11-eico + H2O -> cholesterol + cis-gondoic acid + H+ | lysosome | 3.1.1.13 | LIPA or CEL | -
MAR03562 | cholesterol-ester-9-eicose + H2O -> 9-eicosenoic acid + cholesterol + H+ | lysosome | 3.1.1.13 | LIPA or CEL | -
MAR03563 | cholesterol-ester-8,11-eico + H2O -> 8,11-eicosadienoic acid + cholesterol + H+ | lysosome | 3.1.1.13 | LIPA or CEL | -
MAR03564 | cholesterol-ester-5,8,11-eico + H2O -> cholesterol + H+ + mead acid | lysosome | 3.1.1.13 | LIPA or CEL | -
MAR03565 | cholesterol-ester-heneico + H2O -> cholesterol + H+ + henicosanoic acid | lysosome | 3.1.1.13 | LIPA or CEL | -
MAR03566 | cholesterol-ester-docosa + H2O -> behenic acid + cholesterol + H+ | lysosome | 3.1.1.13 | LIPA or CEL | -
MAR03567 | cholesterol-ester-13-docose + H2O -> cholesterol + cis-erucic acid + H+ | lysosome | 3.1.1.13 | LIPA or CEL | -
MAR03568 | cholesterol-ester-11-docose + H2O -> cholesterol + cis-cetoleic acid + H+ | lysosome | 3.1.1.13 | LIPA or CEL | -
MAR03569 | cholesterol-ester-trico + H2O -> cholesterol + H+ + tricosanoic acid | lysosome | 3.1.1.13 | LIPA or CEL | -
MAR03570 | cholesterol-ester-tetraco + H2O -> cholesterol + H+ + lignocerate | lysosome | 3.1.1.13 | LIPA or CEL | -
MAR03571 | cholesterol-ester-15-tetra + H2O -> cholesterol + H+ + nervonic acid | lysosome | 3.1.1.13 | LIPA or CEL | -
MAR03572 | cholesterol-ester-hexacosa + H2O -> cerotic acid + cholesterol + H+ | lysosome | 3.1.1.13 | LIPA or CEL | -
MAR03573 | cholesterol-ester-hexecose + H2O -> cholesterol + H+ + ximenic acid | lysosome | 3.1.1.13 | LIPA or CEL | -
MAR03574 | cholesterol-ester-linolen + H2O -> cholesterol + H+ + linolenate | lysosome | 3.1.1.13 | LIPA or CEL | -
MAR03575 | cholesterol-ester-6,9,12,15-octa + H2O -> cholesterol + H+ + stearidonic acid | lysosome | 3.1.1.13 | LIPA or CEL | -
MAR03576 | cholesterol-ester-8,11,14,17-eico + H2O -> cholesterol + H+ + omega-3-arachidonic acid | lysosome | 3.1.1.13 | LIPA or CEL | -
MAR03577 | cholesterol-ester-5,8,11,14,17-eico + H2O -> cholesterol + EPA + H+ | lysosome | 3.1.1.13 | LIPA or CEL | -
MAR03578 | cholesterol-ester-7,10,13,16,19-docosa + H2O -> cholesterol + DPA + H+ | lysosome | 3.1.1.13 | LIPA or CEL | -
MAR03579 | cholesterol-ester-9,12,15,18,21-tetra + H2O -> (9Z,12Z,15Z,18Z,21Z)-TPA + cholesterol + H+ | lysosome | 3.1.1.13 | LIPA or CEL | -
MAR03580 | cholesterol-ester-6,9,12,15,18,21-tetra + H2O -> (6Z,9Z,12Z,15Z,18Z,21Z)-THA + cholesterol + H+ | lysosome | 3.1.1.13 | LIPA or CEL | -
MAR03581 | cholesterol-ester-4,7,10,13,16,19-doco + H2O -> cholesterol + DHA + H+ | lysosome | 3.1.1.13 | LIPA or CEL | -
MAR03582 | cholesterol-ester-11,14,17-eico + H2O -> (11Z,14Z,17Z)-eicosatrienoic acid + cholesterol + H+ | lysosome | 3.1.1.13 | LIPA or CEL | -
MAR03583 | cholesterol-ester-13,16,19-doco + H2O -> 13,16,19-docosatrienoic acid + cholesterol + H+ | lysosome | 3.1.1.13 | LIPA or CEL | -
MAR03584 | cholesterol-ester-10,13,16,19-docosa + H2O -> 10,13,16,19-docosatetraenoic acid + cholesterol + H+ | lysosome | 3.1.1.13 | LIPA or CEL | -
MAR03585 | cholesterol-ester-12,15,18,21-tetracosa + H2O -> 12,15,18,21-tetracosatetraenoic acid + cholesterol + H+ | lysosome | 3.1.1.13 | LIPA or CEL | -
MAR03586 | cholesterol-ester-lin + H2O -> cholesterol + H+ + linoleate | lysosome | 3.1.1.13 | LIPA or CEL | 11230747, 8112342
MAR03587 | cholesterol-ester-gamma-lin + H2O -> cholesterol + gamma-linolenate + H+ | lysosome | 3.1.1.13 | LIPA or CEL | -
MAR03588 | cholesterol-ester-dihomo-gamma + H2O -> cholesterol + dihomo-gamma-linolenate + H+ | lysosome | 3.1.1.13 | LIPA or CEL | -
MAR03589 | cholesterol-ester-arach + H2O -> arachidonate + cholesterol + H+ | lysosome | 3.1.1.13 | LIPA or CEL | 11230747, 8112342
MAR03590 | cholesterol-ester-7,10,13,16-docosa + H2O -> adrenic acid + cholesterol + H+ | lysosome | 3.1.1.13 | LIPA or CEL | -
MAR03591 | cholesterol-ester-9,12,15,18-tetraco + H2O -> (9Z,12Z,15Z,18Z)-TTA + cholesterol + H+ | lysosome | 3.1.1.13 | LIPA or CEL | -
MAR03592 | cholesterol-ester-6,9,12,15,18-tetraco + H2O -> (6Z,9Z,12Z,15Z,18Z)-TPA + cholesterol + H+ | lysosome | 3.1.1.13 | LIPA or CEL | -
MAR03593 | cholesterol-ester-4,7,10,13,16-docosa + H2O -> (4Z,7Z,10Z,13Z,16Z)-DPA + cholesterol + H+ | lysosome | 3.1.1.13 | LIPA or CEL | -
MAR03594 | cholesterol-ester-11,14-eicosa + H2O -> (11Z,14Z)-eicosadienoic acid + cholesterol + H+ | lysosome | 3.1.1.13 | LIPA or CEL | -
MAR03595 | cholesterol-ester-13,16-docosa + H2O -> (13Z,16Z)-docosadienoic acid + cholesterol + H+ | lysosome | 3.1.1.13 | LIPA or CEL | -
MAR03596 | cholesterol-ester-10,13,16-docosa + H2O -> 10,13,16-docosatriynoic acid + cholesterol + H+ | lysosome | 3.1.1.13 | LIPA or CEL | -
MAR03625 | cholesterol + lauroyl-CoA -> cholesterol-ester-laur + CoA | endoplasmic reticulum | 2.3.1.26 | SOAT1 or SOAT2 | -
MAR03684 | cholesterol-ester-laur + H2O -> cholesterol + H+ + lauric acid | endoplasmic reticulum | 3.1.1.13 | LIPA or CEL | - Closed in the default model.
MAR03626 | cholesterol + tridecanoyl-CoA -> cholesterol-ester-tridec + CoA | endoplasmic reticulum | 2.3.1.26 | SOAT1 or SOAT2 | -
MAR03685 | cholesterol-ester-tridec + H2O -> cholesterol + H+ + tridecylic acid | endoplasmic reticulum | 3.1.1.13 | LIPA or CEL | - Closed in the default model.
MAR03627 | cholesterol + myristoyl-CoA -> cholesterol-ester-myrist + CoA | endoplasmic reticulum | 2.3.1.26 | SOAT1 or SOAT2 | -
MAR03686 | cholesterol-ester-myrist + H2O -> cholesterol + H+ + myristic acid | endoplasmic reticulum | 3.1.1.13 | LIPA or CEL | - Closed in the default model.
MAR03628 | (9E)-tetradecenoyl-CoA + cholesterol -> cholesterol-ester-9-tetrade + CoA | endoplasmic reticulum | 2.3.1.26 | SOAT1 or SOAT2 | -
MAR03687 | cholesterol-ester-9-tetrade + H2O -> (9E)-tetradecenoic acid + cholesterol + H+ | endoplasmic reticulum | 3.1.1.13 | LIPA or CEL | - Closed in the default model.
MAR03629 | (7Z)-tetradecenoyl-CoA + cholesterol -> cholesterol-ester-7-tetrade + CoA | endoplasmic reticulum | 2.3.1.26 | SOAT1 or SOAT2 | -
MAR03688 | cholesterol-ester-7-tetrade + H2O -> (7Z)-tetradecenoic acid + cholesterol + H+ | endoplasmic reticulum | 3.1.1.13 | LIPA or CEL | - Closed in the default model.
MAR03630 | 5-tetradecenoyl-CoA + cholesterol -> cholesterol-ester-5-tetra + CoA | endoplasmic reticulum | 2.3.1.26 | SOAT1 or SOAT2 | -
MAR03689 | cholesterol-ester-5-tetra + H2O -> cholesterol + H+ + physeteric acid | endoplasmic reticulum | 3.1.1.13 | LIPA or CEL | - Closed in the default model.
MAR03631 | cholesterol + pentadecanoyl-CoA -> cholesterol-ester-penta + CoA | endoplasmic reticulum | 2.3.1.26 | SOAT1 or SOAT2 | -
MAR03690 | cholesterol-ester-penta + H2O -> cholesterol + H+ + pentadecylic acid | endoplasmic reticulum | 3.1.1.13 | LIPA or CEL | - Closed in the default model.
MAR03632 | cholesterol + palmitoyl-CoA -> cholesterol-ester-palm + CoA | endoplasmic reticulum | 2.3.1.26 | SOAT1 or SOAT2 | 2760547, 7822296, 9242919
MAR03691 | cholesterol-ester-palm + H2O -> cholesterol + H+ + palmitate | endoplasmic reticulum | 3.1.1.13 | LIPA or CEL | 11230747, 8112342 Closed in the default model.
MAR03633 | 7-hexadecenoyl-CoA + cholesterol -> cholesterol-ester-7-hexa + CoA | endoplasmic reticulum | 2.3.1.26 | SOAT1 or SOAT2 | -
MAR03692 | cholesterol-ester-7-hexa + H2O -> 7-palmitoleic acid + cholesterol + H+ | endoplasmic reticulum | 3.1.1.13 | LIPA or CEL | - Closed in the default model.
MAR03634 | cholesterol + palmitoleoyl-CoA -> cholesterol-ester-palmn + CoA | endoplasmic reticulum | 2.3.1.26 | SOAT1 or SOAT2 | 2760547, 7822296, 9242919
MAR03693 | cholesterol-ester-palmn + H2O -> cholesterol + H+ + palmitolate | endoplasmic reticulum | 3.1.1.13 | LIPA or CEL | 11230747, 8112342 Closed in the default model.
MAR03635 | cholesterol + heptadecanoyl-CoA -> cholesterol-ester-hepta + CoA | endoplasmic reticulum | 2.3.1.26 | SOAT1 or SOAT2 | -
MAR03694 | cholesterol-ester-hepta + H2O -> cholesterol + H+ + margaric acid | endoplasmic reticulum | 3.1.1.13 | LIPA or CEL | - Closed in the default model.
MAR03636 | (10Z)-heptadecenoyl-CoA + cholesterol -> cholesterol-ester-10-hepta + CoA | endoplasmic reticulum | 2.3.1.26 | SOAT1 or SOAT2 | -
MAR03695 | cholesterol-ester-10-hepta + H2O -> (10Z)-heptadecenoic acid + cholesterol + H+ | endoplasmic reticulum | 3.1.1.13 | LIPA or CEL | - Closed in the default model.
MAR03637 | 9-heptadecenoyl-CoA + cholesterol -> cholesterol-ester-9-heptade + CoA | endoplasmic reticulum | 2.3.1.26 | SOAT1 or SOAT2 | -
MAR03696 | cholesterol-ester-9-heptade + H2O -> 9-heptadecylenic acid + cholesterol + H+ | endoplasmic reticulum | 3.1.1.13 | LIPA or CEL | - Closed in the default model.
MAR03638 | cholesterol + stearoyl-CoA -> cholesterol-ester-stea + CoA | endoplasmic reticulum | 2.3.1.26 | SOAT1 or SOAT2 | 2760547, 7822296, 9242919
MAR03697 | cholesterol-ester-stea + H2O -> cholesterol + H+ + stearate | endoplasmic reticulum | 3.1.1.13 | LIPA or CEL | 11230747, 8112342 Closed in the default model.
MAR03639 | (13Z)-octadecenoyl-CoA + cholesterol -> cholesterol-ester-13-octade + CoA | endoplasmic reticulum | 2.3.1.26 | SOAT1 or SOAT2 | -
MAR03698 | cholesterol-ester-13-octade + H2O -> (13Z)-octadecenoic acid + cholesterol + H+ | endoplasmic reticulum | 3.1.1.13 | LIPA or CEL | - Closed in the default model.
MAR03640 | cholesterol + cis-vaccenoyl-CoA -> cholesterol-ester-cis-vac + CoA | endoplasmic reticulum | 2.3.1.26 | SOAT1 or SOAT2 | -
MAR03699 | cholesterol-ester-cis-vac + H2O -> cholesterol + cis-vaccenic acid + H+ | endoplasmic reticulum | 3.1.1.13 | LIPA or CEL | - Closed in the default model.
MAR03641 | cholesterol + oleoyl-CoA -> cholesterol-ester-ol + CoA | endoplasmic reticulum | 2.3.1.26 | SOAT1 or SOAT2 | 2760547, 7822296, 9242919
MAR03700 | cholesterol-ester-ol + H2O -> cholesterol + H+ + oleate | endoplasmic reticulum | 3.1.1.13 | LIPA or CEL | 11230747, 8112342 Closed in the default model.
MAR03642 | (9E)-octadecenoyl-CoA + cholesterol -> cholesterol-ester-9-octa + CoA | endoplasmic reticulum | 2.3.1.26 | SOAT1 or SOAT2 | -
MAR03701 | cholesterol-ester-9-octa + H2O -> cholesterol + elaidate + H+ | endoplasmic reticulum | 3.1.1.13 | LIPA or CEL | - Closed in the default model.
MAR03643 | (7Z)-octadecenoyl-CoA + cholesterol -> cholesterol-ester-7-octade + CoA | endoplasmic reticulum | 2.3.1.26 | SOAT1 or SOAT2 | -
MAR03644 | (6Z,9Z)-octadecadienoyl-CoA + cholesterol -> cholesterol-ester-6,9-octa + CoA | endoplasmic reticulum | 2.3.1.26 | SOAT1 or SOAT2 | -
MAR03703 | cholesterol-ester-6,9-octa + H2O -> (6Z,9Z)-octadecadienoic acid + cholesterol + H+ | endoplasmic reticulum | 3.1.1.13 | LIPA or CEL | - Closed in the default model.
MAR03645 | cholesterol + nonadecanoyl-CoA -> cholesterol-ester-nanode + CoA | endoplasmic reticulum | 2.3.1.26 | SOAT1 or SOAT2 | -
MAR03704 | cholesterol-ester-nanode + H2O -> cholesterol + H+ + nonadecylic acid | endoplasmic reticulum | 3.1.1.13 | LIPA or CEL | - Closed in the default model.
MAR03646 | cholesterol + eicosanoyl-CoA -> cholesterol-ester-eico + CoA | endoplasmic reticulum | 2.3.1.26 | SOAT1 or SOAT2 | -
MAR03705 | cholesterol-ester-eico + H2O -> cholesterol + eicosanoate + H+ | endoplasmic reticulum | 3.1.1.13 | LIPA or CEL | - Closed in the default model.
MAR03647 | (13Z)-eicosenoyl-CoA + cholesterol -> cholesterol-ester-13-eicose + CoA | endoplasmic reticulum | 2.3.1.26 | SOAT1 or SOAT2 | -
MAR03706 | cholesterol-ester-13-eicose + H2O -> (13Z)-eicosenoic acid + cholesterol + H+ | endoplasmic reticulum | 3.1.1.13 | LIPA or CEL | - Closed in the default model.
MAR03648 | (11Z)-eicosenoyl-CoA + cholesterol -> cholesterol-ester-11-eico + CoA | endoplasmic reticulum | 2.3.1.26 | SOAT1 or SOAT2 | -
MAR03707 | cholesterol-ester-11-eico + H2O -> cholesterol + cis-gondoic acid + H+ | endoplasmic reticulum | 3.1.1.13 | LIPA or CEL | - Closed in the default model.
MAR03649 | 9-eicosenoyl-CoA + cholesterol -> cholesterol-ester-9-eicose + CoA | endoplasmic reticulum | 2.3.1.26 | SOAT1 or SOAT2 | -
MAR03708 | cholesterol-ester-9-eicose + H2O -> 9-eicosenoic acid + cholesterol + H+ | endoplasmic reticulum | 3.1.1.13 | LIPA or CEL | - Closed in the default model.
MAR03650 | (8Z,11Z)-eicosadienoyl-CoA + cholesterol -> cholesterol-ester-8,11-eico + CoA | endoplasmic reticulum | 2.3.1.26 | SOAT1 or SOAT2 | -
MAR03709 | cholesterol-ester-8,11-eico + H2O -> 8,11-eicosadienoic acid + cholesterol + H+ | endoplasmic reticulum | 3.1.1.13 | LIPA or CEL | - Closed in the default model.
MAR03651 | (5Z,8Z,11Z)-eicosatrienoyl-CoA + cholesterol -> cholesterol-ester-5,8,11-eico + CoA | endoplasmic reticulum | 2.3.1.26 | SOAT1 or SOAT2 | -
MAR03710 | cholesterol-ester-5,8,11-eico + H2O -> cholesterol + H+ + mead acid | endoplasmic reticulum | 3.1.1.13 | LIPA or CEL | - Closed in the default model.
MAR03652 | cholesterol + heneicosanoyl-CoA -> cholesterol-ester-heneico + CoA | endoplasmic reticulum | 2.3.1.26 | SOAT1 or SOAT2 | -
MAR03711 | cholesterol-ester-heneico + H2O -> cholesterol + H+ + henicosanoic acid | endoplasmic reticulum | 3.1.1.13 | LIPA or CEL | - Closed in the default model.
MAR03653 | cholesterol + docosanoyl-CoA -> cholesterol-ester-docosa + CoA | endoplasmic reticulum | 2.3.1.26 | SOAT1 or SOAT2 | -
MAR03712 | cholesterol-ester-docosa + H2O -> behenic acid + cholesterol + H+ | endoplasmic reticulum | 3.1.1.13 | LIPA or CEL | - Closed in the default model.
MAR03654 | (13Z)-docosenoyl-CoA + cholesterol -> cholesterol-ester-13-docose + CoA | endoplasmic reticulum | 2.3.1.26 | SOAT1 or SOAT2 | -
MAR03713 | cholesterol-ester-13-docose + H2O -> cholesterol + cis-erucic acid + H+ | endoplasmic reticulum | 3.1.1.13 | LIPA or CEL | - Closed in the default model.
MAR03655 | (11Z)-docosenoyl-CoA + cholesterol -> cholesterol-ester-11-docose + CoA | endoplasmic reticulum | 2.3.1.26 | SOAT1 or SOAT2 | -
MAR03714 | cholesterol-ester-11-docose + H2O -> cholesterol + cis-cetoleic acid + H+ | endoplasmic reticulum | 3.1.1.13 | LIPA or CEL | - Closed in the default model.
MAR03656 | cholesterol + tricosanoyl-CoA -> cholesterol-ester-trico + CoA | endoplasmic reticulum | 2.3.1.26 | SOAT1 or SOAT2 | -
MAR03715 | cholesterol-ester-trico + H2O -> cholesterol + H+ + tricosanoic acid | endoplasmic reticulum | 3.1.1.13 | LIPA or CEL | - Closed in the default model.
MAR03657 | cholesterol + tetracosanoyl-CoA -> cholesterol-ester-tetraco + CoA | endoplasmic reticulum | 2.3.1.26 | SOAT1 or SOAT2 | -
MAR03716 | cholesterol-ester-tetraco + H2O -> cholesterol + H+ + lignocerate | endoplasmic reticulum | 3.1.1.13 | LIPA or CEL | - Closed in the default model.
MAR03658 | (15Z)-tetracosenoyl-CoA + cholesterol -> cholesterol-ester-15-tetra + CoA | endoplasmic reticulum | 2.3.1.26 | SOAT1 or SOAT2 | -
MAR03717 | cholesterol-ester-15-tetra + H2O -> cholesterol + H+ + nervonic acid | endoplasmic reticulum | 3.1.1.13 | LIPA or CEL | - Closed in the default model.
MAR03659 | cholesterol + hexacosanoyl-CoA -> cholesterol-ester-hexacosa + CoA | endoplasmic reticulum | 2.3.1.26 | SOAT1 or SOAT2 | -
MAR03718 | cholesterol-ester-hexacosa + H2O -> cerotic acid + cholesterol + H+ | endoplasmic reticulum | 3.1.1.13 | LIPA or CEL | - Closed in the default model.
MAR03660 | cholesterol + hexacosenoyl-CoA -> cholesterol-ester-hexecose + CoA | endoplasmic reticulum | 2.3.1.26 | SOAT1 or SOAT2 | -
MAR03719 | cholesterol-ester-hexecose + H2O -> cholesterol + H+ + ximenic acid | endoplasmic reticulum | 3.1.1.13 | LIPA or CEL | - Closed in the default model.
MAR03661 | cholesterol + linolenoyl-CoA -> cholesterol-ester-linolen + CoA | endoplasmic reticulum | 2.3.1.26 | SOAT1 or SOAT2 | 2760547, 7822296, 9242919
MAR03720 | cholesterol-ester-linolen + H2O -> cholesterol + H+ + linolenate | endoplasmic reticulum | 3.1.1.13 | LIPA or CEL | 11230747, 8112342 Closed in the default model.
MAR03662 | (6Z,9Z,12Z,15Z)-octadecatetraenoyl-CoA + cholesterol -> cholesterol-ester-6,9,12,15-octa + CoA | endoplasmic reticulum | 2.3.1.26 | SOAT1 or SOAT2 | -
MAR03721 | cholesterol-ester-6,9,12,15-octa + H2O -> cholesterol + H+ + stearidonic acid | endoplasmic reticulum | 3.1.1.13 | LIPA or CEL | - Closed in the default model.
MAR03663 | (8Z,11Z,14Z,17Z)-eicosatetraenoyl-CoA + cholesterol -> cholesterol-ester-8,11,14,17-eico + CoA | endoplasmic reticulum | 2.3.1.26 | SOAT1 or SOAT2 | -
MAR03722 | cholesterol-ester-8,11,14,17-eico + H2O -> cholesterol + H+ + omega-3-arachidonic acid | endoplasmic reticulum | 3.1.1.13 | LIPA or CEL | - Closed in the default model.
MAR03664 | (5Z,8Z,11Z,14Z,17Z)-eicosapentaenoyl-CoA + cholesterol -> cholesterol-ester-5,8,11,14,17-eico + CoA | endoplasmic reticulum | 2.3.1.26 | SOAT1 or SOAT2 | -
MAR03723 | cholesterol-ester-5,8,11,14,17-eico + H2O -> cholesterol + EPA + H+ | endoplasmic reticulum | 3.1.1.13 | LIPA or CEL | - Closed in the default model.
MAR03665 | (7Z,10Z,13Z,16Z,19Z)-docosapentaenoyl-CoA + cholesterol -> cholesterol-ester-7,10,13,16,19-docosa + CoA | endoplasmic reticulum | 2.3.1.26 | SOAT1 or SOAT2 | -
MAR03724 | cholesterol-ester-7,10,13,16,19-docosa + H2O -> cholesterol + DPA + H+ | endoplasmic reticulum | 3.1.1.13 | LIPA or CEL | - Closed in the default model.
MAR03666 | (9Z,12Z,15Z,18Z,21Z)-tetracosapentaenoyl-CoA + cholesterol -> cholesterol-ester-9,12,15,18,21-tetra + CoA | endoplasmic reticulum | 2.3.1.26 | SOAT1 or SOAT2 | -
MAR03725 | cholesterol-ester-9,12,15,18,21-tetra + H2O -> (9Z,12Z,15Z,18Z,21Z)-TPA + cholesterol + H+ | endoplasmic reticulum | 3.1.1.13 | LIPA or CEL | - Closed in the default model.
MAR03667 | (6Z,9Z,12Z,15Z,18Z,21Z)-tetracosahexaenoyl-CoA + cholesterol -> cholesterol-ester-6,9,12,15,18,21-tetra + CoA | endoplasmic reticulum | 2.3.1.26 | SOAT1 or SOAT2 | -
MAR03726 | cholesterol-ester-6,9,12,15,18,21-tetra + H2O -> (6Z,9Z,12Z,15Z,18Z,21Z)-THA + cholesterol + H+ | endoplasmic reticulum | 3.1.1.13 | LIPA or CEL | - Closed in the default model.
MAR03668 | (4Z,7Z,10Z,13Z,16Z,19Z)-docosahexaenoyl-CoA + cholesterol -> cholesterol-ester-4,7,10,13,16,19-doco + CoA | endoplasmic reticulum | 2.3.1.26 | SOAT1 or SOAT2 | -
MAR03727 | cholesterol-ester-4,7,10,13,16,19-doco + H2O -> cholesterol + DHA + H+ | endoplasmic reticulum | 3.1.1.13 | LIPA or CEL | - Closed in the default model.
MAR03669 | (11Z,14Z,17Z)-eicosatrienoyl-CoA + cholesterol -> cholesterol-ester-11,14,17-eico + CoA | endoplasmic reticulum | 2.3.1.26 | SOAT1 or SOAT2 | -
MAR03728 | cholesterol-ester-11,14,17-eico + H2O -> (11Z,14Z,17Z)-eicosatrienoic acid + cholesterol + H+ | endoplasmic reticulum | 3.1.1.13 | LIPA or CEL | - Closed in the default model.
MAR03670 | 13,16,19-docosatrienoyl-CoA + cholesterol -> cholesterol-ester-13,16,19-doco + CoA | endoplasmic reticulum | 2.3.1.26 | SOAT1 or SOAT2 | -
MAR03729 | cholesterol-ester-13,16,19-doco + H2O -> 13,16,19-docosatrienoic acid + cholesterol + H+ | endoplasmic reticulum | 3.1.1.13 | LIPA or CEL | - Closed in the default model.
MAR03671 | 10,13,16,19-docosatetraenoyl-CoA + cholesterol -> cholesterol-ester-10,13,16,19-docosa + CoA | endoplasmic reticulum | 2.3.1.26 | SOAT1 or SOAT2 | -
MAR03672 | 12,15,18,21-tetracosatetraenoyl-CoA + cholesterol -> cholesterol-ester-12,15,18,21-tetracosa + CoA | endoplasmic reticulum | 2.3.1.26 | SOAT1 or SOAT2 | -
MAR03673 | cholesterol + linoleoyl-CoA -> cholesterol-ester-lin + CoA | endoplasmic reticulum | 2.3.1.26 | SOAT1 or SOAT2 | 2760547, 7822296, 9242919
MAR03732 | cholesterol-ester-lin + H2O -> cholesterol + H+ + linoleate | endoplasmic reticulum | 3.1.1.13 | LIPA or CEL | 11230747, 8112342 Closed in the default model.
MAR03674 | cholesterol + gamma-linolenoyl-CoA -> cholesterol-ester-gamma-lin + CoA | endoplasmic reticulum | 2.3.1.26 | SOAT1 or SOAT2 | 2760547, 7822296, 9242919
MAR03733 | cholesterol-ester-gamma-lin + H2O -> cholesterol + gamma-linolenate + H+ | endoplasmic reticulum | 3.1.1.13 | LIPA or CEL | 11230747, 8112342 Closed in the default model.
MAR03675 | cholesterol + dihomo-gamma-linolenoyl-CoA -> cholesterol-ester-dihomo-gamma + CoA | endoplasmic reticulum | 2.3.1.26 | SOAT1 or SOAT2 | -
MAR03734 | cholesterol-ester-dihomo-gamma + H2O -> cholesterol + dihomo-gamma-linolenate + H+ | endoplasmic reticulum | 3.1.1.13 | LIPA or CEL | - Closed in the default model.
MAR03676 | arachidonyl-CoA + cholesterol -> cholesterol-ester-arach + CoA | endoplasmic reticulum | 2.3.1.26 | SOAT1 or SOAT2 | 2760547, 7822296, 9242919
MAR03735 | cholesterol-ester-arach + H2O -> arachidonate + cholesterol + H+ | endoplasmic reticulum | 3.1.1.13 | LIPA or CEL | 11230747, 8112342 Closed in the default model.
MAR03677 | (7Z,10Z,13Z,16Z)-docosatetraenoyl-CoA + cholesterol -> cholesterol-ester-7,10,13,16-docosa + CoA | endoplasmic reticulum | 2.3.1.26 | SOAT1 or SOAT2 | -
MAR03736 | cholesterol-ester-7,10,13,16-docosa + H2O -> adrenic acid + cholesterol + H+ | endoplasmic reticulum | 3.1.1.13 | LIPA or CEL | - Closed in the default model.
MAR03678 | (9Z,12Z,15Z,18Z)-tetracosatetraenoyl-CoA + cholesterol -> cholesterol-ester-9,12,15,18-tetraco + CoA | endoplasmic reticulum | 2.3.1.26 | SOAT1 or SOAT2 | -
MAR03737 | cholesterol-ester-9,12,15,18-tetraco + H2O -> (9Z,12Z,15Z,18Z)-TTA + cholesterol + H+ | endoplasmic reticulum | 3.1.1.13 | LIPA or CEL | - Closed in the default model.
MAR03679 | (6Z,9Z,12Z,15Z,18Z)-tetracosapentaenoyl-CoA + cholesterol -> cholesterol-ester-6,9,12,15,18-tetraco + CoA | endoplasmic reticulum | 2.3.1.26 | SOAT1 or SOAT2 | -
MAR03738 | cholesterol-ester-6,9,12,15,18-tetraco + H2O -> (6Z,9Z,12Z,15Z,18Z)-TPA + cholesterol + H+ | endoplasmic reticulum | 3.1.1.13 | LIPA or CEL | - Closed in the default model.
MAR03680 | (4Z,7Z,10Z,13Z,16Z)-docosapentaenoyl-CoA + cholesterol -> cholesterol-ester-4,7,10,13,16-docosa + CoA | endoplasmic reticulum | 2.3.1.26 | SOAT1 or SOAT2 | -
MAR03739 | cholesterol-ester-4,7,10,13,16-docosa + H2O -> (4Z,7Z,10Z,13Z,16Z)-DPA + cholesterol + H+ | endoplasmic reticulum | 3.1.1.13 | LIPA or CEL | - Closed in the default model.
MAR03681 | (11Z,14Z)-eicosadienoyl-CoA + cholesterol -> cholesterol-ester-11,14-eicosa + CoA | endoplasmic reticulum | 2.3.1.26 | SOAT1 or SOAT2 | -
MAR03740 | cholesterol-ester-11,14-eicosa + H2O -> (11Z,14Z)-eicosadienoic acid + cholesterol + H+ | endoplasmic reticulum | 3.1.1.13 | LIPA or CEL | - Closed in the default model.
MAR03682 | (13Z,16Z)-docosadienoyl-CoA + cholesterol -> cholesterol-ester-13,16-docosa + CoA | endoplasmic reticulum | 2.3.1.26 | SOAT1 or SOAT2 | -
MAR03741 | cholesterol-ester-13,16-docosa + H2O -> (13Z,16Z)-docosadienoic acid + cholesterol + H+ | endoplasmic reticulum | 3.1.1.13 | LIPA or CEL | - Closed in the default model.
MAR03683 | 10,13,16-docosatrienoyl-CoA + cholesterol -> cholesterol-ester-10,13,16-docosa + CoA | endoplasmic reticulum | 2.3.1.26 | SOAT1 or SOAT2 | -

Genes: LIPA, CEL, SOAT1, SOAT2